One subsystem of GCA_003086375-draft (mjrimon/Sulfolobus-panGEM), a genome-scale metabolic model of an organism or community that the file does not name: 11 reactions and 3 genes.

- D-Glucose + ATP => H+ + ADP + D-glucose-6-phosphate in the cytosol. ATP:D-glucose 6-phosphotransferase (EC 2.7.1.1, 2.7.1.2), no gene assigned.
- D-glucose-6-phosphate <=> D-fructose-6-phosphate in the cytosol. D-glucose-6-phosphate aldose-ketose-isomerase (EC 5.3.1.9), encoded by PVU71146.1.
- L-Glutamine + D-fructose-6-phosphate <=> L-Glutamate + D-Glucosamine phosphate in the cytosol. L-glutamine:D-fructose-6-phosphate isomerase (deaminating) (EC 2.6.1.16, 5.3.1.19), encoded by PVU69128.1.
- L-Glutamine + 6-O-phosphonato-beta-D-fructofuranose <=> L-Glutamate + D-Glucosamine phosphate in the cytosol. L-glutamine:D-fructose-6-phosphate isomerase (deaminating) (EC 2.6.1.16, 5.3.1.19), encoded by PVU69128.1.
- beta-D-Glucose 6-phosphate <=> D-fructose-6-phosphate in the cytosol. beta-D-Glucose 6-phosphate ketol-isomerase (EC 5.3.1.9), encoded by PVU71146.1.
- D-glucose-6-phosphate <=> beta-D-Glucose 6-phosphate in the cytosol. alpha-D-Glucose 6-phosphate ketol-isomerase (EC 5.3.1.9), encoded by PVU71146.1.
- ATP + beta-D-Glucose => H+ + ADP + beta-D-Glucose 6-phosphate in the cytosol. ATP:beta-D-glucose 6-phosphotransferase (EC 2.7.1.1, 2.7.1.2), no gene assigned.
- N-Acetyl-D-glucosamine 6-phosphate <=> N-Acetyl-D-glucosamine1-phosphate in the cytosol. N-Acetyl-D-glucosamine 1-phosphate 1,6-phosphomutase (EC 5.4.2.3, 2.7.5.2), encoded by PVU71146.1.
- UTP + N-Acetyl-D-glucosamine1-phosphate <=> PPi + UDP-N-acetylglucosamine in the cytosol. UTP:N-acetyl-alpha-D-glucosamine-1-phosphate uridylyltransferase (EC 2.7.7.23), encoded by PVU69735.1.
- ATP + ALPHA-D-GLUCOSE => H+ + ADP + 6-O-phosphonato-alpha-D-glucopyranose in the cytosol. ATP:alpha-D-glucose 6-phosphotransferase (EC 2.7.1.1, 2.7.1.2), no gene assigned.
- 6-O-phosphonato-alpha-D-glucopyranose <=> 6-O-phosphonato-beta-D-fructofuranose in the cytosol. alpha-D-Glucose 6-phosphate ketol-isomerase (EC 5.3.1.9), encoded by PVU71146.1.

Genes: PVU69735.1, PVU69128.1, PVU71146.1

Subsystem: UDP-N-acetyl-D-glucosamine biosynthesis II